NT5001 (franciscozorrilla/melanie_screen_GEMs): Histidine metabolism
Organism: an organism or community that the file does not name
14 reactions and 14 genes.
The model file names no subsystems; reactions are grouped by the subsystem or pathway that their identifiers have in BiGG, VMH, KEGG or MetaCyc, so a group may be only a fragment of its pathway.

1. N-Formyl-L-glutamate amidohydrolase, EC 3.5.1.68
   H2O + N-Formyl-L-glutamate → Formate + L-Glutamate + 2 H+  (cytosol)

2. Histidinol-phosphate transaminase, EC 2.6.1.9
   L-Glutamate + 3-(Imidazol-4-yl)-2-oxopropyl phosphate → 2-Oxoglutarate + L-Histidinol phosphate  (cytosol)
   Genes: NZ_AP025240_1_2355

3. Histidinol-phosphatase, EC 3.1.3.15
   H2O + L-Histidinol phosphate → L-Histidinol + Phosphate  (cytosol)
   Genes: NZ_AP025240_1_2356 or NZ_AP025240_1_3400

4. Histidinol dehydrogenase, EC 1.1.1.23
   H2O + L-Histidinol + 2 NAD+ → 3 H+ + L-Histidine + 2 NADH  (cytosol)
   Genes: NZ_AP025240_1_2354

5. Histidase r, EC 4.3.1.3
   L-Histidine → Ammonium + Urocanate  (cytosol)
   Genes: NZ_AP025240_1_1105 or NZ_AP025240_1_387

6. Urocanase, EC 4.2.1.49
   H2O + Urocanate → 4-Imidazolone-5-propanoate  (cytosol)
   Genes: NZ_AP025240_1_381

7. Imidazolonepropionase, EC 3.5.2.7
   H2O + 4-Imidazolone-5-propanoate → H+ + N-Formimidoyl-L-glutamate  (cytosol)
   Genes: NZ_AP025240_1_385

8. Phosphoribosylpyrophosphate synthetase, EC 2.7.6.1
   ATP + Alpha-D-Ribose 5-phosphate ⇌ AMP + H+ + 5-Phospho-alpha-D-ribose 1-diphosphate  (cytosol)
   Genes: NZ_AP025240_1_3519

9. ATP phosphoribosyltransferase, EC 2.4.2.17
   ATP + 5-Phospho-alpha-D-ribose 1-diphosphate → Diphosphate + 1-(5-Phosphoribosyl)-ATP  (cytosol)
   Genes: NZ_AP025240_1_2353

10. Phosphoribosyl-ATP pyrophosphatase, EC 3.6.1.31
   H2O + 1-(5-Phosphoribosyl)-ATP → H+ + Diphosphate + 1-(5-Phosphoribosyl)-AMP  (cytosol)
   Genes: NZ_AP025240_1_3824

11. Phosphoribosyl-AMP cyclohydrolase, EC 3.5.4.19
   H2O + 1-(5-Phosphoribosyl)-AMP → 1-(5-Phosphoribosyl)-5-[(5-phosphoribosylamino)methylideneamino]imidazole-4-carboxamide  (cytosol)
   Genes: NZ_AP025240_1_3824

12. 1-(5-phosphoribosyl)-5-[(5-phosphoribosylamino)methylideneamino)imidazole-4-carboxamide isomerase, EC 5.3.1.16
   1-(5-Phosphoribosyl)-5-[(5-phosphoribosylamino)methylideneamino]imidazole-4-carboxamide ⇌ 5-[(5-phospho-1-deoxyribulos-1-ylamino)methylideneamino]-1-(5-phosphoribosyl)imidazole-4-carboxamide  (cytosol)
   Genes: NZ_AP025240_1_3822

13. Imidazole-glycerol-3-phosphate synthase, EC 4.1.3.-
   L-Glutamine + 5-[(5-phospho-1-deoxyribulos-1-ylamino)methylideneamino]-1-(5-phosphoribosyl)imidazole-4-carboxamide → 5-Amino-1-(5-Phospho-D-ribosyl)imidazole-4-carboxamide + D-erythro-1-(Imidazol-4-yl)glycerol 3-phosphate + L-Glutamate + H+  (cytosol)
   Genes: NZ_AP025240_1_3821 or NZ_AP025240_1_3823

14. Imidazoleglycerol-phosphate dehydratase, EC 4.2.1.19
   D-erythro-1-(Imidazol-4-yl)glycerol 3-phosphate → H2O + 3-(Imidazol-4-yl)-2-oxopropyl phosphate  (cytosol)
   Genes: NZ_AP025240_1_2356

Genes: NZ_AP025240_1_2353, NZ_AP025240_1_1105, NZ_AP025240_1_387, NZ_AP025240_1_2354, NZ_AP025240_1_2356, NZ_AP025240_1_3400, NZ_AP025240_1_2355, NZ_AP025240_1_3821, NZ_AP025240_1_3823, NZ_AP025240_1_385, NZ_AP025240_1_3824, NZ_AP025240_1_3822, NZ_AP025240_1_3519, NZ_AP025240_1_381